Phosphatidylethanolamine Biosynthesis PE(18:0/20:1(11Z)) (SMP0071739, PW072755)

Organism: Arabidopsis thaliana
Category: Metabolite Pathway / Metabolic

Summary:
Phosphatidylethanolamines (PE) are a class of phospholipids that incorporate a phosphoric acid headgroup into a diacylglycerol backbone. They are the second most abundant phospholipid in eukaryotic cell membranes, and contrary to phosphatidylcholine, it is concentrated with phosphatidylserine in the cell membrane's inner leaflet. In Arabidopsis thaliana, there exist two phosphatidylethanolamine biosynthesis pathways. The first pathway consists of mainly enzymes localized to either the cytosol or the cell membrane. Cell membrane-localized enzymes in this pathway are not drawn as such for clarity. Instead, they are indicated with a dark green colour and appear to be free floating in the cytosol. This first pathway begins with serine decarboxylase catalyzing the biosynthesis of ethanolamine from serine. It requires pyridoxal 5'-phosphate as a cofactor. Next, choline/ethanolamine kinase, localized to the cell membrane, catalyzes the conversion of ethanolamine to phosphoethanolamine. Then ethanolamine-phosphate cytidylyltransferase, localized to the mitochondria outer membrane, catalyzes the conversion of phosphoethanolamine to CDP-ethanolamine. Last, choline/ethanolaminephosphotransferase, localized to the cell membrane, catalyzes phosphatidylethanolamine CDP-ethanolamine, respectively. The second pathway consists of mainly enzymes localized to the endoplasmic reticulum membrane (also depicted in dark green in the image. Beginning in the cytosol, glycerol-3-phosphate dehydrogenase [NAD(+)] catalyzes the interconversion of glycerone phosphate (from glycolysis) and glycerol 3-phosphate. After glycerol 3-phosphate enters the endoplasmic reticulum, glycerol-3-phosphate acyltransferase esterifies the acyl-group from acyl-CoA to the sn-1 position of glycerol-3-phosphate. Third, 1-acyl-sn-glycerol-3-phosphate acyltransferase 2 catalyzes the conversion of lysophosphatidic acid (LPA or 1-acyl-sn-glycerol 3-phosphate) into phosphatidic acid (PA or 1,2-diacyl-sn-glycerol 3-phosphate) by incorporating an acyl moiety at the 2nd position. Fourth, phosphatidate cytidylyltransferase catalyzes the conversion of a 1,2-diacyl-sn-glycerol 3-phosphate into a CDP-diacylglycerol. It requires a magnesium ion as a cofactor. Fifth, CDP-diacylglycerol--serine O-phosphatidyltransferase catalyzes the synthesis of phosphatidylserine from L-serine and a CDP-diacylglycerol. Last, phosphatidylserine decarboxylase catalyzes the formation of phosphatidylethanolamine from phosphatidylserine. It requires pyruvate as a cofactor.

Steps:
1. Hydrogen Ion + L-Serine => Ethanolamine + Carbon dioxide; catalysed by serine decarboxylase (EMB1075); EC 4.1.1.-
2. Ethanolamine + Adenosine triphosphate => Adenosine diphosphate + Hydrogen Ion + O-Phosphoethanolamine; catalysed by choline/ethanolamine kinase (CK1); EC 2.7.1.82
3. Cytidine triphosphate + O-Phosphoethanolamine => CDP-Ethanolamine + Pyrophosphate; catalysed by ethanolamine-phosphate cytidylyltransferase (PECT1); EC 2.7.7.14
4. NADH + Dihydroxyacetone phosphate + Hydrogen Ion <=> NAD + Glycerol 3-phosphate; catalysed by glycerol-3-phosphate dehydrogenase [NAD(+)] (GPDHC1); EC 1.1.1.8
5. Transport: Glycerol 3-phosphate [Cytosol] => Glycerol 3-phosphate [Endoplasmic Reticulum]
6. Stearoyl-CoA + Glycerol 3-phosphate => Coenzyme A + LPA(18:0/0:0); catalysed by glycerol-3-phosphate acyltransferase 1 (GPAT1)
7. LPA(18:0/0:0) + Gondoyl-CoA => Coenzyme A + PA(18:0/20:1(11Z)); catalysed by 1-acyl-sn-glycerol-3-phosphate acyltransferase 2 (LPAT2)
8. Cytidine triphosphate + PA(18:0/20:1(11Z)) => CDP-DG(18:0/20:1(11Z)) + Pyrophosphate; catalysed by phosphatidate cytidylyltransferase 1 (CDS1)
9. L-Serine + CDP-DG(18:0/20:1(11Z)) => Cytidine monophosphate + PS(18:0/20:1(11Z)); catalysed by CDP-diacylglycerol--serine O-phosphatidyltransferase (PSS1)
10. PS(18:0/20:1(11Z)) => PE(18:0/20:1(11Z)) + Carbon dioxide; catalysed by phosphatidylserine decarboxylase proenzyme 3 (PSD3)
11. Transport: PE(18:0/20:1(11Z)) [Endoplasmic Reticulum] => PE(18:0/20:1(11Z)) [Cytosol]
12. Water + PE(18:0/20:1(11Z)) => O-Phosphoethanolamine + DG(18:0/20:1(11Z)/0:0); catalysed by non-specific phospholipase C4 (NPC4)
13. CDP-Ethanolamine + DG(18:0/20:1(11Z)/0:0) => Cytidine monophosphate + PE(18:0/20:1(11Z)); catalysed by choline/ethanolaminephosphotransferase 1 (AAPT1)
14. Water + PE(18:0/20:1(11Z)) => Ethanolamine + PA(18:0/20:1(11Z)); catalysed by phospholipase D alpha (PLDALPHA1)

Linked pathways:
Phosphatidylcholine Biosynthesis via O-Phosphoethanolamine; Glycolysis via Dihydroxyacetone phosphate

Proteins:
choline/ethanolamine kinase (CK1, Q9M9H6); serine decarboxylase (EMB1075, Q9MA74); phospholipase D alpha (PLDALPHA1, Q38882); phosphatidylserine decarboxylase proenzyme 3 (PSD3, A4GNA8); non-specific phospholipase C4 (NPC4, Q9SRQ7); choline/ethanolaminephosphotransferase 1 (AAPT1, O82567); ethanolamine-phosphate cytidylyltransferase (PECT1, Q9ZVI9); CDP-diacylglycerol--serine O-phosphatidyltransferase (PSS1, F4HXY7); 1-acyl-sn-glycerol-3-phosphate acyltransferase 2 (LPAT2, Q8LG50); phosphatidate cytidylyltransferase 1 (CDS1, O04928); glycerol-3-phosphate dehydrogenase [NAD(+)] (GPDHC1, O22216); glycerol-3-phosphate acyltransferase 1 (GPAT1, Q9SHJ5)

Metabolites:
Adenosine diphosphate; Adenosine triphosphate; CDP-DG(18:0/20:1(11Z)); CDP-Ethanolamine; Carbon dioxide; Coenzyme A; Cytidine monophosphate; Cytidine triphosphate; DG(18:0/20:1(11Z)/0:0); Dihydroxyacetone phosphate; Ethanolamine; Glycerol 3-phosphate; Gondoyl-CoA; Hydrogen Ion; L-Serine; LPA(18:0/0:0); NAD; NADH; O-Phosphoethanolamine; PA(18:0/20:1(11Z)); PE(18:0/20:1(11Z)); PS(18:0/20:1(11Z)); Pyrophosphate; Stearoyl-CoA; Water

References:
PMID 21554450, PMID 15772283, PMID 22791820, PMID 23995083, PMID 15147879, PMID 11130712, PMID 27862469, PMID 14593172